soybeangeorge (diCenzo-Lab/011_2023_Soybean_FBA): Reactions with no subsystem (part 1 of 3)
Organism: an organism or community that the file does not name
484 reactions and 1056 genes.

reaction | equation | compartment | EC | gene rule | PMID
1.14.13.87-RXN | NADPH + oxygen + (2S)-liquiritigenin => NADP+ + H2O + licodione | cytosol | - | - | -
1.1.1.170-RXN | NADP+ + 3beta-hydroxy-4beta-methyl-5alpha-cholest-7-ene-4alpha-carboxylate => NADPH + 4-ALPHA-METHYL-5-ALPHA-CHOLEST-7-EN-3-ON c + CO2 | cytosol | - | GN7V-64044 or GN7V-45254 or GN7V-62903 or GN7V-61944 or GN7V-50809 or GN7V-52808 or GN7V-45468 | -
1.1.1.51-RXN | NADP+ + testosterone => H+ + NADPH + androst-4-ene-3,17-dione | cytosol | - | GN7V-45816 or GN7V-61809 or GN7V-46693 | -
1.1.1.222-RXN | H+ + NADPH + 4-hydroxyphenylpyruvate => NADP+ + (R)-3-(4-hydroxyphenyl)lactate | cytosol | - | GN7V-43311 or GN7V-42787 | -
1.5.1.25-RXN | NADP+ + thiomorpholine-3-carboxylate => 2 H+ + NADPH + 3,4-dehydrothiomorpholine-3-carboxylate | cytosol | - | GN7V-64619 or GN7V-65266 | -
1.1.1.222-RXN | H+ + NADH + 4-hydroxyphenylpyruvate => NAD c + (R)-3-(4-hydroxyphenyl)lactate | cytosol | - | GN7V-43311 or GN7V-42787 | -
1.1.1.170-RXN | NAD c + 3beta-hydroxy-4beta-methyl-5alpha-cholest-7-ene-4alpha-carboxylate => NADH + 4-ALPHA-METHYL-5-ALPHA-CHOLEST-7-EN-3-ON c + CO2 | cytosol | - | GN7V-64044 or GN7V-45254 or GN7V-62903 or GN7V-61944 or GN7V-50809 or GN7V-52808 or GN7V-45468 | -
1.1.1.51-RXN | NAD c + testosterone => H+ + NADH + androst-4-ene-3,17-dione | cytosol | - | GN7V-45816 or GN7V-61809 or GN7V-46693 | -
GDP-4-keto-6-deoxy-D-mannose-3,5-epimerase-4-reductase | H+ + NADPH + GDP-4-dehydro-α-D-rhamnose => NADP+ + GDP-β-L-fucose | cytosol | - | GN7V-59843 or GN7V-61539 | -
R_BiomassShoot | 22.0754 GDP-β-L-fucose [cytosol] + 16.4207 (S)-malate [cytosol] + 10.4071 succinate [cytosol] + 2.67899 ILE c [cytosol] + 1420.46 H2O [cytosol] + 9.24497 VAL c [cytosol] + 66.5721 LINOLEIC ACID c [cytosol] + 85.753 L-glutamate [cytosol] + 44.967 β-D-glucose [cytosol] + 261.917 CONIFERYL-ALCOHOL c [cytosol] + 21.0336 myo-inositol [cytosol] + 80.2328 sucrose [cytosol] + 7.69693 PHE c [cytosol] + 2.69447 ATP [cytosol] + 598.101 UDP-α-D-xylose [cytosol] + 2.69447 UTP c [cytosol] + 183.088 GDP-α-D-mannose [cytosol] + 2.69447 GTP [cytosol] + 2.69447 CTP c [cytosol] + 9.24734 citrate [cytosol] + 1059.91 ASN c [cytosol] + 19.0645 oleate [cytosol] + 3.27096 L-aspartate [cytosol] + 9.28434 SER c [cytosol] + 5.73563 5-OXOPROLINE c [cytosol] + 60.032 L-asparaginyl-tRNAasn [cytosol] + 52.6421 L-glutaminyl-tRNAgln [cytosol] + 106.706 L-alanyl-tRNAala [cytosol] + 755.545 STARCH p [plastid] + 27.2228 L-arginyl-tRNAarg [cytosol] + 60.0424 L-aspartyl-tRNAasp [cytosol] + 45.6044 Alpha-linolenate [cytosol] + 1103.04 CELLULOSE c [cytosol] + 3.19529 CHLOROPHYLL-A p [plastid] + 1.76692 CHLOROPHYLL-B p [plastid] + 24.2585 L-cysteinyl-tRNAcys [cytosol] + 24.7407 COUMARYL-ALCOHOL c [cytosol] + 6.71733 DATP c [cytosol] + 4.11707 DCTP c [cytosol] + 4.11707 DGTP c [cytosol] + 6.71733 TTP c [cytosol] + 55.6881 β-D-fructofuranose [cytosol] + 22.7417 palmitate [cytosol] + 52.6508 L-glutamyl-tRNAGlu [cytosol] + 12.8692 GLY c [cytosol] + 133.28 glycyl-tRNAgly [cytosol] + 213.634 UDP-α-D-galacturonate [cytosol] + 26.3117 L-histidyl-tRNAhis [cytosol] + 4.26587 L-isoleucyl-tRNAile [cytosol] + 42.4295 L-leucyl-tRNAleu [cytosol] + 58.7499 L-lysyl-tRNAlys [cytosol] + 19.6975 L-methionyl-tRNAmet [cytosol] + 46.2742 L-phenylalanyl-tRNAphe [cytosol] + 2.88841 L-proline [cytosol] + 32.0128 L-prolyl-tRNApro [cytosol] + 16.6021 UDP-L-rhamnose [cytosol] + 33.9662 SINAPYL-ALCOHOL c [cytosol] + 115.558 UDP-β-L-arabinopyranose [cytosol] + 4.5836 THR c [cytosol] + 56.8168 GDP-β-L-galactose [cytosol] + 10.904 stearate [cytosol] + 56.0929 L-seryl-tRNAser [cytosol] + 60.1855 L-threonyl-tRNAthr [cytosol] + 39.5088 L-tryptophanyl-tRNAtrp [cytosol] + 46.876 L-tyrosyl-tRNAtyr [cytosol] + 36.1629 L-tyrosyl-tRNAtyr [cytosol] => BiomassShoot c [cytosol] + 1577.43 H+ [cytosol] + 943.895 UDP [cytosol] + 32.4465 diphosphate [cytosol] + 261.98 GDP [cytosol] + 106.706 ALA-tRNAs c [cytosol] + 27.2228 tRNAarg [cytosol] + 60.032 ASN-tRNAs c [cytosol] + 60.0424 ASP-tRNAs c [cytosol] + 24.2585 CYS-tRNAs c [cytosol] + 52.6508 GLT-tRNAs c [cytosol] + 52.6421 GLN-tRNAs c [cytosol] + 133.28 GLY-tRNAs c [cytosol] + 26.3117 HIS-tRNAs c [cytosol] + 4.26587 ILE-tRNAs c [cytosol] + 42.4295 LEU-tRNAs c [cytosol] + 58.7499 LYS-tRNAs c [cytosol] + 19.6975 MET-tRNAs c [cytosol] + 46.2742 PHE-tRNAs c [cytosol] + 32.0128 PRO-tRNAs c [cytosol] + 56.0929 SER-tRNAs c [cytosol] + 60.1855 THR-tRNAs c [cytosol] + 39.5088 TRP-tRNAs c [cytosol] + 46.876 TYR-tRNAs c [cytosol] + 36.1629 VAL-tRNAs c [cytosol] | several | - | - | -
1.1.1.285-RXN | H+ + NADPH + 3''-deamino-3''-oxonicotianamine => NADP+ + 2'-deoxymugineate | cytosol | - | GN7V-51963 | -
1-Palmitoylglycerol-3-phosphate:NADP+ oxidoreductase | NADP+ + 1-palmitoylglycerol 3-phosphate => H+ + NADPH + 1-palmitoylglycerone 3-phosphate | cytosol | - | GN7V-66930 or GN7V-54978 | -
1.1.1.285-RXN | H+ + NADH + 3''-deamino-3''-oxonicotianamine => NAD c + 2'-deoxymugineate | cytosol | - | GN7V-51963 | -
Formaldehyde dehydrogenase (glutathione) | NAD c + formaldehyde + GLUTATHIONE c => H+ + NADH + S-formylglutathione | cytosol | - | GN7V-49268 or GN7V-59631 or GN7V-44274 | -
CYP79D3 | 2 H+ + 2 NADPH + 2 oxygen + ILE c => 2 NADP+ + CO2 + (E)-2-methylbutanal oxime + 3 H2O | cytosol | - | GN7V-51724 or GN7V-45104 or GN7V-57218 or GN7V-56262 or GN7V-55968 or GN7V-61054 or GN7V-59522 | -
5beta-Cholestan-3-one:NADP+ 4,5-oxidoreductase | NADP+ + 5β-cholestan-3-one => H+ + NADPH + cholest-4-en-3-one | cytosol | - | GN7V-43686 or GN7V-62441 or GN7V-41242 or GN7V-57511 or GN7V-47608 | -
methylsterol monooxygenase | H+ + NADPH + oxygen + 4,4-dimethyl-5α-cholest-7-en-3β-ol => NADP+ + H2O + 4β-hydroxymethyl-4α-methyl-5α-cholest-7-en-3β-ol | cytosol | - | GN7V-60277 or GN7V-49124 or GN7V-40744 or GN7V-46004 or GN7V-53573 or GN7V-41264 or GN7V-53263 | -
methylsterol monooxygenase | H+ + NADPH + oxygen + 4β-hydroxymethyl-4α-methyl-5α-cholest-7-en-3β-ol => NADP+ + 2 H2O + 3β-hydroxy-4β-methyl-5α-cholest-7-ene-4α-carbaldehyde | cytosol | - | GN7V-60277 or GN7V-49124 or GN7V-40744 or GN7V-46004 or GN7V-53573 or GN7V-41264 or GN7V-53263 | -
methylsterol monooxygenase | NADPH + oxygen + 3β-hydroxy-4β-methyl-5α-cholest-7-ene-4α-carbaldehyde => NADP+ + 3beta-hydroxy-4beta-methyl-5alpha-cholest-7-ene-4alpha-carboxylate + H2O | cytosol | - | GN7V-60277 or GN7V-49124 or GN7V-40744 or GN7V-46004 or GN7V-53573 or GN7V-41264 or GN7V-53263 | -
cinnamyl-alcohol:NADP+ oxidoreductase | NADP+ + cinnamyl alcohol => H+ + NADPH + cinnamaldehyde | cytosol | - | GN7V-46431 or GN7V-46262 or GN7V-57953 or GN7V-45568 or GN7V-50988 or GN7V-44812 or GN7V-55370 or GN7V-61853 or GN7V-60927 or GN7V-54735 or GN7V-55815 or GN7V-53774 or GN7V-40753 or GN7V-52590 or GN7V-42758 or GN7V-42900 or GN7V-59757 | -
RXN-8089 | oxygen + H2O + cinnamaldehyde => H+ + hydrogen peroxide + trans-cinnamate | cytosol | - | GN7V-61118 or GN7V-60025 or GN7V-53701 | -
methylsterol monooxygenase | H+ + NADH + oxygen + 4,4-dimethyl-5α-cholest-7-en-3β-ol => NAD c + H2O + 4β-hydroxymethyl-4α-methyl-5α-cholest-7-en-3β-ol | cytosol | - | GN7V-60277 or GN7V-49124 or GN7V-40744 or GN7V-46004 or GN7V-53573 or GN7V-41264 or GN7V-53263 | -
methylsterol monooxygenase | H+ + NADH + oxygen + 4β-hydroxymethyl-4α-methyl-5α-cholest-7-en-3β-ol => NAD c + 2 H2O + 3β-hydroxy-4β-methyl-5α-cholest-7-ene-4α-carbaldehyde | cytosol | - | GN7V-60277 or GN7V-49124 or GN7V-40744 or GN7V-46004 or GN7V-53573 or GN7V-41264 or GN7V-53263 | -
methylsterol monooxygenase | NADH + oxygen + 3β-hydroxy-4β-methyl-5α-cholest-7-ene-4α-carbaldehyde => NAD c + 3beta-hydroxy-4beta-methyl-5alpha-cholest-7-ene-4alpha-carboxylate + H2O | cytosol | - | GN7V-60277 or GN7V-49124 or GN7V-40744 or GN7V-46004 or GN7V-53573 or GN7V-41264 or GN7V-53263 | -
hexadecanal:NAD+ oxidoreductase (CoA-acylating) | NAD c + CoA + palmitaldehyde => H+ + NADH + palmitoyl-CoA | cytosol | - | GN7V-60693 or GN7V-66178 | -
R_RXNQT-4382_c | sn-glycerol 3-phosphate + palmitoyl-CoA => CoA + 1-palmitoylglycerol 3-phosphate | cytosol | - | GN7V-57188 or GN7V-61703 or GN7V-60919 or GN7V-58437 or GN7V-56162 or GN7V-48977 or GN7V-46968 or GN7V-60861 or GN7V-64377 or GN7V-63012 or GN7V-55633 or GN7V-41279 | -
N,N-dimethylaniline,NADPH:oxygen oxidoreductase(N-oxide-forming) | H+ + NADPH + oxygen + N,N-dimethylaniline => NADP+ + H2O + N,N-dimethylaniline-N-oxide | cytosol | - | GN7V-58124 or GN7V-51326 or GN7V-51350 or GN7V-60005 or GN7V-59352 or GN7V-60055 or GN7V-58761 or GN7V-61111 or GN7V-63295 or GN7V-65176 | -
ESTRADIOL-17-BETA-DEHYDROGENASE-RXN | NADP+ + 17β-estradiol => H+ + NADPH + estrone | cytosol | - | GN7V-54186 or GN7V-64839 or GN7V-65549 or GN7V-65595 or GN7V-65631 or GN7V-65887 or GN7V-66235 or GN7V-66325 or GN7V-66364 or GN7V-66772 | -
1.14.21.6-RXN | H+ + NADPH + oxygen + lathosterol => NADP+ + 2 H2O + 7-dehydrocholesterol | cytosol | - | GN7V-43248 or GN7V-60158 | -
FLAVONADPREDUCT-RXN c | H+ + NADP+ + 2 a reduced ferredoxin => NADPH + 2 an oxidized ferredoxin | cytosol | - | GN7V-42256 or GN7V-51716 or GN7V-52078 | -
RXN-12878 | H2O + 2 an oxidized ferredoxin + L-glutamate => 2 H+ + 2-oxoglutarate + 2 a reduced ferredoxin + ammonium | cytosol | - | GN7V-61857 or GN7V-43205 | -
phytanoyl-CoA, 2-oxoglutarate:oxygen oxidoreductase | oxygen + 2-oxoglutarate + phytanoyl-CoA => CO2 + succinate + 2-hydroxyphytanoyl-CoA | cytosol | - | GN7V-66138 or GN7V-67275 | -
R_BiomassRoot | 29.8628 GDP-β-L-fucose + 47.3207 (S)-malate + 29.0157 succinate + 4.0564 ILE c + 1203.73 H2O + 14.0853 VAL c + 34.3359 LINOLEIC ACID c + 133.298 L-glutamate + 217.74 β-D-glucose + 354.311 CONIFERYL-ALCOHOL c + 31.7446 myo-inositol + 186.339 sucrose + 1.608 PHE c + 1.8997 ATP + 809.088 UDP-α-D-xylose + 1.8997 UTP c + 247.674 GDP-α-D-mannose + 1.8997 GTP + 1.8997 CTP c + 18.0875 citrate + 625.612 ASN c + 9.8329 oleate + 5.6998 L-aspartate + 4.6071 5-OXOPROLINE c + 38.5358 L-asparaginyl-tRNAasn + 31.0603 L-glutaminyl-tRNAgln + 59.0524 L-alanyl-tRNAala + 11.3225 L-arginyl-tRNAarg + 38.5425 L-aspartyl-tRNAasp + 23.5214 Alpha-linolenate + 1492.16 CELLULOSE c + 12.298 L-cysteinyl-tRNAcys + 33.4682 COUMARYL-ALCOHOL c + 10.2585 DATP c + 6.2875 DCTP c + 6.2875 DGTP c + 10.2585 TTP c + 143.941 β-D-fructofuranose + 17.0153 palmitate + 31.0654 L-glutamyl-tRNAGlu + 29.5985 GLY c + 87.1016 glycyl-tRNAgly + 288.997 UDP-α-D-galacturonate + 11.6441 L-histidyl-tRNAhis + 2.6695 L-isoleucyl-tRNAile + 26.9312 L-leucyl-tRNAleu + 33.2223 L-lysyl-tRNAlys + 9.9858 L-methionyl-tRNAmet + 26.2827 L-phenylalanyl-tRNAphe + 3.818 L-proline + 14.8459 L-prolyl-tRNApro + 22.4587 UDP-L-rhamnose + 45.9482 SINAPYL-ALCOHOL c + 208.681 UDP-β-L-arabinopyranose + 8.0531 THR c + 76.8596 GDP-β-L-galactose + 14.3211 stearate + 38.2022 L-seryl-tRNAser + 27.8314 L-threonyl-tRNAthr + 21.8596 L-tryptophanyl-tRNAtrp + 25.316 L-tyrosyl-tRNAtyr + 18.2784 L-tyrosyl-tRNAtyr => BiomassRoot c + 1445.35 H+ + 1329.22 UDP + 40.691 diphosphate + 354.397 GDP + 59.0524 ALA-tRNAs c + 11.3225 tRNAarg + 38.5358 ASN-tRNAs c + 38.5425 ASP-tRNAs c + 12.298 CYS-tRNAs c + 31.0654 GLT-tRNAs c + 31.0603 GLN-tRNAs c + 87.1016 GLY-tRNAs c + 11.6441 HIS-tRNAs c + 2.6695 ILE-tRNAs c + 26.9312 LEU-tRNAs c + 33.2223 LYS-tRNAs c + 9.9858 MET-tRNAs c + 26.2827 PHE-tRNAs c + 14.8459 PRO-tRNAs c + 38.2022 SER-tRNAs c + 27.8314 THR-tRNAs c + 21.8596 TRP-tRNAs c + 25.316 TYR-tRNAs c + 18.2784 VAL-tRNAs c | cytosol | - | - | -
1.14.21.6-RXN | H+ + NADH + oxygen + lathosterol => NAD c + 2 H2O + 7-dehydrocholesterol | cytosol | - | GN7V-43248 or GN7V-60158 | -
1.5.1.25-RXN | NAD c + thiomorpholine-3-carboxylate => 2 H+ + NADH + 3,4-dehydrothiomorpholine-3-carboxylate | cytosol | - | GN7V-64619 or GN7V-65266 | -
1.14.99.33-RXN | H+ + NADPH + oxygen + LINOLEIC ACID c => NADP+ + 2 H2O + crepenynate | cytosol | - | GN7V-50572 or GN7V-55211 or GN7V-45861 or GN7V-47994 or GN7V-52852 | -
reduced-riboflavin:NADP+ oxidoreductase | NADP+ + reduced riboflavin => 2 H+ + NADPH + riboflavin | cytosol | - | GN7V-46197 | -
1.14.99.33-RXN | H+ + NADH + oxygen + LINOLEIC ACID c => NAD c + 2 H2O + crepenynate | cytosol | - | GN7V-50572 or GN7V-55211 or GN7V-45861 or GN7V-47994 or GN7V-52852 | -
DTDPRHAMSYNTHMULTI-RXN | NAD c + dTDP-β-L-rhamnose => H+ + NADH + dTDP-4-dehydro-6-deoxy-α-D-glucopyranose | cytosol | - | GN7V-50085 or GN7V-49040 or GN7V-63844 | -
ADP aminohydrolase | H+ + H2O + ADP => ammonium + IDP | cytosol | - | GN7V-50643 or GN7V-56329 or GN7V-56224 or GN7V-43779 or GN7V-60614 or GN7V-42770 or GN7V-59325 | -
ATP aminohydrolase | H+ + H2O + ATP => ammonium + ITP | cytosol | - | GN7V-50643 or GN7V-56329 or GN7V-56224 or GN7V-43779 or GN7V-60614 or GN7V-42770 or GN7V-59325 | -
BILIVERDIN-REDUCTASE-RXN | H+ + NADPH + biliverdin-IX-α => NADP+ + bilirubin | cytosol | - | - | -
dTDP-3,4-diketo-2,6-dideoxy-D-glucose 3-ketoreductase | NADP+ + dTDP-4-oxo-2,6-dideoxy-α-D-glucose => 2 H+ + NADPH + dTDP-(2R,6S)-6-hydroxy-2-methyl-3-oxo-3,6-dihydro-2H-pyran-4-olate | cytosol | - | GN7V-65999 or GN7V-67022 | -
BILIVERDIN-REDUCTASE-RXN | H+ + NADH + biliverdin-IX-α => NAD c + bilirubin | cytosol | - | - | -
ESTRADIOL-17-BETA-DEHYDROGENASE-RXN | NAD c + 17β-estradiol => H+ + NADH + estrone | cytosol | - | GN7V-54186 or GN7V-64839 or GN7V-65549 or GN7V-65595 or GN7V-65631 or GN7V-65887 or GN7V-66235 or GN7V-66325 or GN7V-66364 or GN7V-66772 | -
Ca tx | Pumped-PROTON c <=> H+ + CA+2 c | cytosol | - | - | -
GLC tx | Pumped-PROTON c <=> H+ + β-D-glucose | cytosol | - | - | -
GLUCISOM-RXN c | β-D-glucose <=> FRU c | cytosol | - | - | -
UDP-GLA-galactosyltransferase c | β-D-glucose + UDP-α-D-galactose => H+ + UDP + LACTOSE c | cytosol | - | - | -
HYDROXYPYRUVATE-REDUCTASE-RXN | H+ + NADPH + hydroxypyruvate => NADP+ + GLYCERATE c | cytosol | - | GN7V-64068 or GN7V-45054 or GN7V-56462 or GN7V-64381 or GN7V-60593 or GN7V-42099 or GN7V-52671 or GN7V-41339 or GN7V-46541 or GN7V-60785 or GN7V-42787 or GN7V-65787 or GN7V-66173 | -
TSA-REDUCT-RXN | NADP+ + GLYCERATE c => H+ + NADPH + tartronate semialdehyde | cytosol | - | GN7V-46672 or GN7V-55171 or GN7V-56970 | -
ICOSANOYL-COA-SYNTHASE-RXN | 3 H+ + 2 NADPH + malonyl-CoA + stearoyl-CoA => 2 NADP+ + CO2 + CoA + H2O + arachidoyl-CoA | cytosol | - | GN7V-52410 or GN7V-64364 or GN7V-62654 or GN7V-47295 or GN7V-63250 or GN7V-62192 or GN7V-44162 or GN7V-48266 or GN7V-54198 or GN7V-54131 or GN7V-40991 or GN7V-52669 or GN7V-43123 or GN7V-52953 or GN7V-58706 | -
1-dodecanol-O-arachinoyltransferase | arachidoyl-CoA + 1-dodecanol => CoA + arachidoyl dodecanoate | cytosol | - | GN7V-45582 or GN7V-50719 or GN7V-50699 or GN7V-44533 or GN7V-56108 or GN7V-43562 or GN7V-55276 or GN7V-59673 or GN7V-54626 or GN7V-46902 or GN7V-52778 or GN7V-67061 | -
R_RXN-12644_c | NADP+ + sphinganine => H+ + NADPH + 3-dehydrosphinganine | cytosol | - | GN7V-42081 or GN7V-58504 | -
ICOSANOYL-COA-SYNTHASE-RXN | 3 H+ + 2 NADH + malonyl-CoA + stearoyl-CoA => 2 NAD c + CO2 + CoA + H2O + arachidoyl-CoA | cytosol | - | GN7V-52410 or GN7V-64364 or GN7V-62654 or GN7V-47295 or GN7V-63250 or GN7V-62192 or GN7V-44162 or GN7V-48266 or GN7V-54198 or GN7V-54131 or GN7V-40991 or GN7V-52669 or GN7V-43123 or GN7V-52953 or GN7V-58706 | -
L-iditol:NAD+ 2-oxidoreductase | NAD c + L-iditol => H+ + NADH + keto-L-sorbose | cytosol | - | GN7V-50692 or GN7V-58705 | -
K tx | Pumped-PROTON c <=> H+ + K+ c | cytosol | - | - | -
Ascorbic acid peroxidase | H+ + hydrogen peroxide + L-ascorbate => 2 H2O + L-dehydro-ascorbate | cytosol | - | GN7V-59729 or GN7V-41364 | -
S-prenyl-L-cysteine:oxygen oxidoreductase | oxygen + H2O + S-prenyl-L-cysteine => hydrogen peroxide + L-cysteine + 3-methyl-2-butenal | cytosol | - | GN7V-46057 | -
2-alpha-L-FUcopyranosyl-beta-D-galactoside fucohydrolase | H2O + methyl-2-α-L-fucopyranosyl-β-D-galactoside => methyl-β-D-galactoside + L-fucopyranose | cytosol | - | GN7V-45623 or GN7V-55101 or GN7V-53470 or GN7V-56958 or GN7V-65861 | -
R_RXN-14813_c | aldehydo-L-fucose <=> L-fucopyranose | cytosol | - | - | -
2-Carboxy-D-arabinitol-1-phosphate 1-phosphohydrolase | H2O + 2-carboxy-D-arabinitol 1-phosphate => 2-carboxy-D-arabinitol + phosphate | cytosol | - | GN7V-64642 or GN7V-65642 or GN7V-65669 or GN7V-66993 | -
Uridine diphosphoglucose-limonoid glucosyltransferase | H2O + UDP-α-D-glucose + limonin => 2 H+ + UDP + glucosyl-limonin | cytosol | - | GN7V-59493 | -
Mg tx | Pumped-PROTON c <=> H+ + MG+2 c | cytosol | - | - | -
NADPHoxc tx | H+ + NADPH + 0.5 oxygen => NADP+ + H2O | cytosol | - | - | -
RXN-12645 | NADP+ + L-threo-sphinganine => H+ + NADPH + 3-dehydrosphinganine | cytosol | - | GN7V-42081 or GN7V-58504 | -
NH4 tx | <=> H+ + ammonia | cytosol | - | - | -
NO3 tx | 2 Pumped-PROTON c <=> 2 H+ + nitrate | cytosol | - | - | -
PROLINE-MULTI | H+ + NADPH + L-glutamate + ATP => NADP+ + phosphate + ADP + L-GLUTAMATE GAMMA-SEMIALDEHYDE c | cytosol | - | - | -
(S)-benzoin:NADP+ oxidoreductase | NADP+ + (S)-benzoin => H+ + NADPH + benzil | cytosol | - | GN7V-67242 or GN7V-67258 | -
PYRROLINECARBREDUCT-RXN | 2 H+ + NADPH + (S)-1-pyrroline-5-carboxylate => NADP+ + L-proline | cytosol | - | GN7V-47126 or GN7V-56268 | -
dTDP-(2R,6S)-6-hydroxy-2-methyl-3-oxo-3,6-dihydro-2H-pyran-4-olate 3-ketoreductase (dTDP-4-dehydro-2,6-dideoxy-α-D-allose-forming) | NADP+ + dTDP-4-dehydro-2,6-dideoxy-α-D-allose => 2 H+ + NADPH + dTDP-(2R,6S)-6-hydroxy-2-methyl-3-oxo-3,6-dihydro-2H-pyran-4-olate | cytosol | - | GN7V-55663 or GN7V-56592 or GN7V-66871 | -
PYRROLINECARBREDUCT-RXN | 2 H+ + NADH + (S)-1-pyrroline-5-carboxylate => NAD c + L-proline | cytosol | - | GN7V-47126 or GN7V-56268 | -
R_MAL-DEH-GLYOX-RXN_c | NAD c + (S)-malate => H+ + NADH + OXALACETIC ACID c | cytosol | - | GN7V-51674 or GN7V-60222 or GN7V-55246 | -
Pi tx | 3 Pumped-PROTON c <=> 3 H+ + phosphate | cytosol | - | - | -
RXN-10745 | H+ + NADPH + oxygen => NADP+ + hydrogen peroxide | cytosol | - | GN7V-65412 or GN7V-40491 or GN7V-41966 or GN7V-45885 or GN7V-48192 or GN7V-49317 or GN7V-50188 or GN7V-50569 or GN7V-50851 or GN7V-51779 or GN7V-52398 or GN7V-54261 or GN7V-56857 or GN7V-57414 or GN7V-60306 or GN7V-60887 or GN7V-62266 or GN7V-62557 | -
RXN-13008 | NADP+ + 3R-hydroxy-docosapentaenoyl [acp] => H+ + NADPH + a 3-oxo-docosapentaenoyl [acp] | cytosol | - | - | -
RXN-10745 | H+ + NADH + oxygen => NAD c + hydrogen peroxide | cytosol | - | GN7V-65412 or GN7V-40491 or GN7V-41966 or GN7V-45885 or GN7V-48192 or GN7V-49317 or GN7V-50188 or GN7V-50569 or GN7V-50851 or GN7V-51779 or GN7V-52398 or GN7V-54261 or GN7V-56857 or GN7V-57414 or GN7V-60306 or GN7V-60887 or GN7V-62266 or GN7V-62557 | -
dTDP-3,4-diketo-2,6-dideoxy-D-glucose 3-ketoreductase | NAD c + dTDP-4-oxo-2,6-dideoxy-α-D-glucose => 2 H+ + NADH + dTDP-(2R,6S)-6-hydroxy-2-methyl-3-oxo-3,6-dihydro-2H-pyran-4-olate | cytosol | - | GN7V-65999 or GN7V-67022 | -
3-epi-6-deoxocathasterone 2,3-monooxygenase | H+ + NADPH + oxygen + 6-deoxocathasterone => NADP+ + H2O + 6-deoxotyphasterol | cytosol | - | GN7V-58475 or GN7V-47080 or GN7V-54423 or GN7V-62124 or GN7V-44176 or GN7V-58974 or GN7V-41130 or GN7V-50115 | -
RXN-14760 | NADP+ + UDP-N-acetyl-β-L-pneumosamine => H+ + NADPH + UDP-2-acetamido-2,6-dideoxy-β-L-lyxo-4-hexulose | cytosol | - | GN7V-65668 | -
laurate hydroxylase | H+ + NADPH + oxygen + laurate => NADP+ + H2O + ω-hydroxylaurate | cytosol | - | GN7V-43312 | -
RXN-14767 | NADP+ + UDP-N-acetyl-α-D-quinovosamine => H+ + NADPH + UDP-2-acetamido-2,6-dideoxy-α-D-xylo-hex4-ulose | cytosol | - | GN7V-66413 | -
RXN-11325 | H+ + NADPH + oxygen + decanoate => NADP+ + H2O + ω-hydroxycaprate | cytosol | - | - | -
RXN-14994 | NADP+ + UDP-N-acetyl-β-L-pneumosamine => H+ + NADPH + UDP-2-acetamido-2,6-dideoxy-β-L-arabino-hexul-4-ose | cytosol | - | GN7V-65668 | -
RXN-11336 | H+ + NADH + oxygen + laurate => NAD c + H2O + ω-hydroxylaurate | cytosol | - | - | -
dTDP-(2R,6S)-6-hydroxy-2-methyl-3-oxo-3,6-dihydro-2H-pyran-4-olate 3-ketoreductase (dTDP-4-dehydro-2,6-dideoxy-α-D-allose-forming) | NAD c + dTDP-4-dehydro-2,6-dideoxy-α-D-allose => 2 H+ + NADH + dTDP-(2R,6S)-6-hydroxy-2-methyl-3-oxo-3,6-dihydro-2H-pyran-4-olate | cytosol | - | GN7V-55663 or GN7V-56592 or GN7V-66871 | -
RXN-11340 | H+ + NADPH + oxygen + laurate => NADP+ + H2O + ω-1 laurate | cytosol | - | GN7V-48438 or GN7V-51301 | -
RXN-2962 | NADP+ + S-hydroxymethylglutathione => H+ + NADPH + S-formylglutathione | cytosol | - | GN7V-44274 or GN7V-49268 or GN7V-53904 or GN7V-59631 | -
RXN-11385 | H+ + NADPH + oxygen + gibberellin A4 => NADP+ + H2O + 16α,17-epoxy gibberellin A4 | cytosol | - | GN7V-59324 or GN7V-45006 or GN7V-42650 or GN7V-53533 | -
RXN-6382 | NADP+ + H2O + 3-aminopropanal => 2 H+ + NADPH + β-alanine | cytosol | - | - | -
RXN-11385 | H+ + NADH + oxygen + gibberellin A4 => NAD c + H2O + 16α,17-epoxy gibberellin A4 | cytosol | - | GN7V-59324 or GN7V-45006 or GN7V-42650 or GN7V-53533 | -
3-isopropylmalate dehydrogenase | NAD c + (2R,3S)-3-isopropylmalate => NADH + CO2 + 4-methyl-2-oxopentanoate | cytosol | - | GN7V-52900 or GN7V-53162 or GN7V-61498 | -
(-)-secoisolariciresinol:NAD+ oxidoreductase | 2 NAD c + (-)-secoisolariciresinol => 2 H+ + 2 NADH + (-)-matairesinol | cytosol | - | GN7V-46158 or GN7V-51380 or GN7V-56238 or GN7V-55962 or GN7V-48911 or GN7V-52883 or GN7V-64834 | -
RXN-11387 | H+ + NADPH + oxygen + gibberellin A12 => NADP+ + H2O + 16α, 17-epoxy gibberellin A12 | cytosol | - | GN7V-59324 or GN7V-45006 or GN7V-42650 or GN7V-53533 | -
squalene synthase | NADP+ + diphosphate + squalene => H+ + NADPH + presqualene diphosphate | cytosol | - | GN7V-64978 or GN7V-42480 or GN7V-57575 | -
RXN-11387 | H+ + NADH + oxygen + gibberellin A12 => NAD c + H2O + 16α, 17-epoxy gibberellin A12 | cytosol | - | GN7V-59324 or GN7V-45006 or GN7V-42650 or GN7V-53533 | -
4-hydroxy-L-isoleucine dehydrogenase | NAD c + (2S,3R,4S)-4-hydroxy-L-isoleucine => H+ + NADH + (2S,3R)-2-amino-3-methyl-4-ketopentanoate | cytosol | - | GN7V-66226 | -
RXN-11388 | H+ + NADPH + oxygen + gibberellin A9 => NADP+ + H2O + 16α, 17-epoxy gibberellin A9 | cytosol | - | GN7V-59324 or GN7V-45006 or GN7V-42650 or GN7V-53533 | -
RXN66-313 | NADP+ + 4α-carboxy-4β-methyl-5α-cholesta-8,24-dien-3β-ol => NADPH + CO2 + 3-dehydro-4-methylzymosterol | cytosol | - | GN7V-64044 or GN7V-45254 or GN7V-62903 or GN7V-61944 or GN7V-50809 or GN7V-52808 or GN7V-45468 | -
(9S,10S)-10-hydroxy-9-(phosphonooxy)octadecanoate phosphohydrolase | H2O + (9S,10S)-10-hydroxy-9-(phosphonooxy) octadecanoate => phosphate + (9S,10S)-9,10-dihydroxyoctadecanoate | cytosol | - | GN7V-64543 or GN7V-64984 or GN7V-66038 or GN7V-66267 or GN7V-66613 | -
Adenosine 3',5'-bisphosphate 3'(2')-phosphohydrolase | H2O + adenosine 3',5'-bisphosphate => phosphate + AMP | cytosol | - | GN7V-54203 or GN7V-58638 or GN7V-50978 or GN7V-60658 or GN7V-40832 or GN7V-47698 or GN7V-54791 or GN7V-58401 or GN7V-60734 or GN7V-61314 or GN7V-61410 or GN7V-62733 | -
ATP diphosphohydrolase | 2 H2O + ATP => 2 H+ + 2 phosphate + AMP | cytosol | - | GN7V-45860 or GN7V-61299 or GN7V-61016 or GN7V-63180 or GN7V-52817 or GN7V-43746 or GN7V-52917 | -
RXN-11388 | H+ + NADH + oxygen + gibberellin A9 => NAD c + H2O + 16α, 17-epoxy gibberellin A9 | cytosol | - | GN7V-59324 or GN7V-45006 or GN7V-42650 or GN7V-53533 | -
farnesol dehydrogenase (NAD+) | NAD c + (2E,6E)-farnesol => H+ + NADH + (2E,6E)-farnesal | cytosol | - | GN7V-65509 | -
R_RXN-11811_c | H+ + ammonia <=> ammonium | cytosol | - | - | -
RXN-11956 c | H+ + NADH + oxygen + CPD-12860 c => NAD c + H2O + CPD-12917 c | cytosol | - | - | -
RXN-11957 c | H+ + NADH + oxygen + CPD-12917 c => NAD c + 2 H2O + CPD-12927 c | cytosol | - | - | -
RXN-14760 | NAD c + UDP-N-acetyl-β-L-pneumosamine => H+ + NADH + UDP-2-acetamido-2,6-dideoxy-β-L-lyxo-4-hexulose | cytosol | - | GN7V-65668 | -
(+)-lariciresinol:NADP+ oxidoreductase | H+ + NADPH + (+)-pinoresinol => NADP+ + (-)-lariciresinol | cytosol | - | GN7V-59015 or GN7V-42726 | -
kaempferol 3'-monooxygenase | H+ + NADPH + oxygen + kaempferol => NADP+ + H2O + quercetin | cytosol | - | GN7V-64189 or GN7V-58642 | -
ATPase tx | H2O + ATP => H+ + phosphate + ADP | cytosol | - | - | -
CYP88D6 | 2 H+ + 2 NADPH + 2 oxygen + β-amyrin => 2 NADP+ + 3 H2O + 11-oxo-β-amyrin | cytosol | - | GN7V-62860 | -
11-oxo-β-amyrin 30-oxidase | 2 H+ + 3 NADPH + 3 oxygen + 11-oxo-β-amyrin => 3 NADP+ + 4 H2O + glycyrrhetinate | cytosol | - | GN7V-54437 or GN7V-54412 or GN7V-58381 or GN7V-45277 or GN7V-45097 or GN7V-57176 or GN7V-44981 or GN7V-62681 or GN7V-50150 or GN7V-58670 or GN7V-43706 or GN7V-44960 or GN7V-61201 or GN7V-42440 or GN7V-63809 or GN7V-47823 or GN7V-59579 or GN7V-48726 or GN7V-64954 | -
R_Arachidoyl-COA-HYDROLASE-RXN_c | H2O + arachidoyl-CoA => H+ + CoA + arachidate | cytosol | - | - | -
Cyanate aminohydrolase | 3 H+ + hydrogen carbonate + cyanate => 2 CO2 + ammonium | cytosol | - | GN7V-49944 | -
(Z)-3-ureidoacrylate peracid amidohydrolase | H+ + H2O + (Z)-3-ureidoacrylate peracid => CO2 + ammonium + (Z)-3-peroxyaminoacrylate | cytosol | - | GN7V-65165 or GN7V-65495 | -
(Z)-2-methylureidoacrylate peracid amidohydrolase | H+ + H2O + (Z)-2-methylureidoacrylate peracid => CO2 + ammonium + (Z)-2-methyl-peroxyaminoacrylate | cytosol | - | GN7V-65165 or GN7V-65495 | -
RXN-13162 | H+ + NADPH + 2 (2E,6E)-farnesyl diphosphate => NADP+ + 2 diphosphate + squalene | cytosol | - | GN7V-64978 or GN7V-42480 or GN7V-57575 | -
squalene synthase | NAD c + diphosphate + squalene => H+ + NADH + presqualene diphosphate | cytosol | - | GN7V-64978 or GN7V-42480 or GN7V-57575 | -
RXN-13162 | H+ + NADH + 2 (2E,6E)-farnesyl diphosphate => NAD c + 2 diphosphate + squalene | cytosol | - | GN7V-64978 or GN7V-42480 or GN7V-57575 | -
RXN-14767 | NAD c + UDP-N-acetyl-α-D-quinovosamine => H+ + NADH + UDP-2-acetamido-2,6-dideoxy-α-D-xylo-hex4-ulose | cytosol | - | GN7V-66413 | -
violaxanthin de-epoxidase | 2 H+ + 2 L-ascorbate + violaxanthin => 2 H2O + 2 L-dehydro-ascorbate + zeaxanthin | cytosol | - | GN7V-65985 or GN7V-66458 or GN7V-49579 or GN7V-62943 | -
RXN-13193 | 2 H+ + 2 NADPH + 2 oxygen + zeaxanthin => 2 NADP+ + 2 H2O + violaxanthin | cytosol | - | GN7V-65084 or GN7V-65254 or GN7V-64166 or GN7V-55112 or GN7V-52835 or GN7V-40637 or GN7V-42136 or GN7V-52084 or GN7V-52462 or GN7V-55376 or GN7V-55781 or GN7V-59812 or GN7V-62904 | -
DNA Processing c | 1.372 H2O + 1.372 ATP => 1.372 H+ + 1.372 phosphate + 1.372 ADP + DNA-processing-cost c | cytosol | - | - | -
dAMP biomass | DATP c + DNA-processing-cost c => diphosphate | cytosol | - | - | -
dCMP biomass | DCTP c + DNA-processing-cost c => diphosphate | cytosol | - | - | -
dGMP biomass | DGTP c + DNA-processing-cost c => diphosphate | cytosol | - | - | -
dTMP biomass | DNA-processing-cost c + TTP c => diphosphate | cytosol | - | - | -
RXN-13188 | 2 H+ + 3 NADPH + 3 oxygen + 4,4-dimethyl-5α-cholest-7-en-3β-ol => 3 NADP+ + 3beta-hydroxy-4beta-methyl-5alpha-cholest-7-ene-4alpha-carboxylate + 4 H2O | cytosol | - | GN7V-60277 or GN7V-49124 or GN7V-40744 or GN7V-46004 or GN7V-53573 or GN7V-41264 or GN7V-53263 | -
D-Glucose-6-phosphate phosphohydrolase | H2O + β-D-glucose 6-phosphate => phosphate + β-D-glucose | cytosol | - | GN7V-42958 | -
alpha-glycerol phosphatase | H2O + glycerol 1-phosphate => phosphate + GLYCEROL c | cytosol | - | GN7V-62398 | -
H+ ATPase c | H2O + ATP => phosphate + ADP + Pumped-PROTON c | cytosol | - | - | -
SO4 tx | 3 Pumped-PROTON c <=> 3 H+ + sulfate | cytosol | - | - | -
RXN-13188 | 2 H+ + 3 NADH + 3 oxygen + 4,4-dimethyl-5α-cholest-7-en-3β-ol => 3 NAD c + 3beta-hydroxy-4beta-methyl-5alpha-cholest-7-ene-4alpha-carboxylate + 4 H2O | cytosol | - | GN7V-60277 or GN7V-49124 or GN7V-40744 or GN7V-46004 or GN7V-53573 or GN7V-41264 or GN7V-53263 | -